Nicotinate and nicotinamide metabolism in Lacticaseibacillus rhamnosus
Subsystem of Lactobacillus rhamnosus 2166 (Tjmoutinho/Lactobacillus), a genome-scale metabolic model of Lacticaseibacillus rhamnosus. It holds 9 reactions and 10 genes.
The model file names no subsystems; reactions are grouped by the subsystem or pathway that their identifiers have in BiGG, VMH, KEGG or MetaCyc, so a group may be only a fragment of its pathway.

1. N-Ribosylnicotinamide:orthophosphate ribosyltransferase (rxn01646_c), EC 2.4.2.1
   Phosphate + N-Ribosylnicotinamide <=> H+ + Nicotinamide + Ribose 1-phosphate  (cytosol)
   Genes: 1381116_._3_._peg_._21 or 1381116_._3_._peg_._22

2. Nicotinamide amidohydrolase (rxn00938_c), EC 3.5.1.19, 3.5.1.4
   H2O + Nicotinamide => NH3 + Niacin  (cytosol)
   Genes: 1381116_._3_._peg_._2260

3. Nicotinate D-ribonucleoside:orthophosphate ribosyltransferase (rxn01647_c), EC 2.4.2.1
   Phosphate + Nicotinate D-ribonucleoside <=> H+ + Niacin + Ribose 1-phosphate  (cytosol)
   Genes: 1381116_._3_._peg_._21 or 1381116_._3_._peg_._22

4. Nicotinate D-ribonucleotide:diphosphate phosphoribosyltransferase (rxn01265_c), EC 2.4.2.11
   PPi + Nicotinate ribonucleotide <=> PRPP + Niacin  (cytosol)
   Genes: 1381116_._3_._peg_._2259 or 1381116_._3_._peg_._2355

5. Nicotinate-nucleotide:pyrophosphate phosphoribosyltransferase (carboxylating) (rxn02402_c), EC 2.4.2.19
   H+ + PRPP + Quinolinate => CO2 + PPi + Nicotinate ribonucleotide  (cytosol)
   Genes: 1381116_._3_._peg_._771

6. ATP:nicotinamide-nucleotide adenylyltransferase (rxn02155_c), EC 2.7.7.1, 2.7.7.18
   ATP + Nicotinate ribonucleotide <=> PPi + Deamido-NAD  (cytosol)
   Genes: 1381116_._3_._peg_._249 or 1381116_._3_._peg_._249

7. ATP:N-ribosylnicotinamide 5'-phosphotransferase (rxn01671_c), EC 2.7.1.22
   ATP + N-Ribosylnicotinamide <=> ADP + H+ + Nicotinamide ribonucleotide  (cytosol)
   Genes: 1381116_._3_._peg_._1740

8. ATP:nicotinamide-nucleotide adenylyltransferase (rxn00105_c), EC 2.7.7.1, 2.7.7.18
   ATP + Nicotinamide ribonucleotide <=> NAD + PPi  (cytosol)
   Genes: 1381116_._3_._peg_._249

9. ATP:NAD+ 2'-phosphotransferase (rxn00077_c), EC 2.7.1.23
   ATP + NAD <=> NADP + ADP + H+  (cytosol)
   Genes: 1381116_._3_._peg_._2032 or 1381116_._3_._peg_._2033